Pathway: Metabolic pathways - Burkholderia humptydooensis 2002721687 (part 3 of 10)
KEGG pathway bul01100
Organism: Burkholderia humptydooensis 2002721687 (Prokaryotes > Bacteria > Betaproteobacteria > Burkholderia)
Genes are placed on KEGG's reference pathway by orthology. The organism may not use every step.

[Benzoate degradation, benzoate => catechol / methylbenzoate => methylcatechol (module M00551, complete in this genome)]
(5) New starting compound: o-Toluate <=> 1,2-Dihydroxy-6-methylcyclohexa-3,5-dienecarboxylate. o-Toluate + Oxygen + NADH + H+ <=> 1,2-Dihydroxy-6-methylcyclohexa-3,5-dienecarboxylate + NAD+ (R05428, EC 1.14.12.-). Catalysed by benzoate/toluate 1,2-dioxygenase subunit alpha: benA; benzoate/toluate 1,2-dioxygenase subunit beta: benB; benzoate/toluate 1,2-dioxygenase reductase component: benC.
(6) 1,2-Dihydroxy-6-methylcyclohexa-3,5-dienecarboxylate <=> 2,3-Dihydroxytoluene. 1,2-Dihydroxy-6-methylcyclohexa-3,5-dienecarboxylate + NAD+ <=> 2,3-Dihydroxytoluene + NADH + CO2 + H+ (R05314, EC 1.3.1.68). Catalysed by dihydroxycyclohexadiene carboxylate dehydrogenase: BW21_4619.
(7) New starting compound: m-Methylbenzoate <=> 1,6-Dihydroxy-5-methylcyclohexa-2,4-dienecarboxylate. m-Methylbenzoate + NADH + Oxygen + H+ <=> 1,6-Dihydroxy-5-methylcyclohexa-2,4-dienecarboxylate + NAD+ (R05665, EC 1.14.12.-). Catalysed by benzoate/toluate 1,2-dioxygenase subunit alpha: benA; benzoate/toluate 1,2-dioxygenase subunit beta: benB; benzoate/toluate 1,2-dioxygenase reductase component: benC.
(8) 1,6-Dihydroxy-5-methylcyclohexa-2,4-dienecarboxylate <=> 2,3-Dihydroxytoluene. 1,6-Dihydroxy-5-methylcyclohexa-2,4-dienecarboxylate + NAD+ <=> 2,3-Dihydroxytoluene + CO2 + NADH + H+ (R05309, EC 1.3.1.-). Catalysed by dihydroxycyclohexadiene carboxylate dehydrogenase: BW21_4619.

[Ubiquinone biosynthesis, O2-independent, prokaryotes, chorismate (+ polyprenyl-PP) => ubiquinol (module M00989, complete in this genome)]
(1) Chorismate <=> 4-Hydroxybenzoate. Reaction R01302 (BW21_2873), as in step 1 of module M00117.
(2) 4-Hydroxybenzoate + all-trans-Polyprenyl diphosphate <=> 4-Hydroxy-3-polyprenylbenzoate. Reaction R05000 (ubiA), as in step 2 of module M00117.
(3) 4-Hydroxy-3-polyprenylbenzoate <=> 2-Polyprenylphenol. Reaction R04985 (BW21_1087, BW21_573), as in step 3 of module M00117.
(4) 2-Polyprenylphenol <=> 2-Polyprenyl-6-hydroxyphenol. 2-Polyprenylphenol + Prephenate + Acceptor <=> 2-Polyprenyl-6-hydroxyphenol + Phenylpyruvate + CO2 + Reduced acceptor (R13439, EC 1.97.1.15). Catalysed by 2-(all-trans-polyprenyl)phenol 6-hydroxylase (prephenate) UbiU: BW21_1421; 2-(all-trans-polyprenyl)phenol 6-hydroxylase (prephenate) UbiV: BW21_1422.
(5) 2-Polyprenyl-6-hydroxyphenol <=> 2-Polyprenyl-6-methoxyphenol. Reaction R08769 (ubiG), as in step 5 of module M00117.
(6) 2-Polyprenyl-6-methoxyphenol <=> 2-Methoxy-6-all-trans-polyprenyl-1,4-benzoquinol. 2-Polyprenyl-6-methoxyphenol + Prephenate + Acceptor <=> 2-Methoxy-6-all-trans-polyprenyl-1,4-benzoquinol + Phenylpyruvate + CO2 + Reduced acceptor (R13440, EC 1.97.1.15). Catalysed by 2-(all-trans-polyprenyl)phenol 6-hydroxylase (prephenate) UbiU: BW21_1421; 2-(all-trans-polyprenyl)phenol 6-hydroxylase (prephenate) UbiV: BW21_1422.
(7) 2-Methoxy-6-all-trans-polyprenyl-1,4-benzoquinol <=> 5-Methoxy-2-methyl-3-(all-trans-polyprenyl)benzene-1,4-diol. Reaction R09737 (BW21_3300), as in step 7 of module M00117.
(8) 5-Methoxy-2-methyl-3-(all-trans-polyprenyl)benzene-1,4-diol <=> 3-Demethylubiquinol. 5-Methoxy-2-methyl-3-(all-trans-polyprenyl)benzene-1,4-diol + Prephenate + Acceptor <=> 3-Demethylubiquinol + Phenylpyruvate + CO2 + Reduced acceptor (R13441, EC 1.97.1.15). Catalysed by 2-(all-trans-polyprenyl)phenol 6-hydroxylase (prephenate) UbiU: BW21_1421; 2-(all-trans-polyprenyl)phenol 6-hydroxylase (prephenate) UbiV: BW21_1422.
(9) 3-Demethylubiquinol <=> Ubiquinol. Reaction R12657 (ubiG), as in step 9 of module M00117.

[PreQ1 biosynthesis, GTP => 7-Aminomethyl-7-deazaguanine (module M00988, complete in this genome)]
(1) GTP <=> Formamidopyrimidine nucleoside triphosphate. Reaction R00428 (folE, folE2), as in step 1 of module M00126.
(2) Formamidopyrimidine nucleoside triphosphate <=> 2,5-Diaminopyrimidine nucleoside triphosphate. Reaction R05046 (folE, folE2), as in step 2 of module M00126.
(3) 2,5-Diaminopyrimidine nucleoside triphosphate <=> 2,5-Diamino-6-(5'-triphosphoryl-3',4'-trihydroxy-2'-oxopentyl)-amino-4-oxopyrimidine. Reaction R05048 (folE, folE2), as in step 3 of module M00126.
(4) 2,5-Diamino-6-(5'-triphosphoryl-3',4'-trihydroxy-2'-oxopentyl)-amino-4-oxopyrimidine <=> 7,8-Dihydroneopterin 3'-triphosphate. Reaction R04639 (folE, folE2), as in step 4 of module M00126.
(5) 7,8-Dihydroneopterin 3'-triphosphate <=> 6-Carboxy-5,6,7,8-tetrahydropterin. 7,8-Dihydroneopterin 3'-triphosphate + H2O <=> 6-Carboxy-5,6,7,8-tetrahydropterin + Acetaldehyde + Triphosphate (R09959, EC 4.1.2.50). Catalysed by 6-pyruvoyltetrahydropterin/6-carboxytetrahydropterin synthase: queD (BW21_67).
(6) 6-Carboxy-5,6,7,8-tetrahydropterin <=> 7-Carboxy-7-carbaguanine. 6-Carboxy-5,6,7,8-tetrahydropterin <=> 7-Carboxy-7-carbaguanine + Ammonia (R10002, EC 4.3.99.3). Catalysed by 7-carboxy-7-deazaguanine synthase: BW21_68.
(7) 7-Carboxy-7-carbaguanine <=> 7-Cyano-7-carbaguanine. 2 ATP + Ammonia + 7-Carboxy-7-carbaguanine <=> 2 AMP + 2 Diphosphate + 7-Cyano-7-carbaguanine (R09978, EC 6.3.4.20). Catalysed by 7-cyano-7-deazaguanine synthase: queC (BW21_69).
(8) 7-Cyano-7-carbaguanine <=> 7-Aminomethyl-7-carbaguanine. 7-Aminomethyl-7-carbaguanine + 2 NADP+ <=> 7-Cyano-7-carbaguanine + 2 NADPH + 2 H+ (R07605, EC 1.7.1.13). Catalysed by 7-cyano-7-deazaguanine reductase: queF (BW21_3305).

[Shikimate pathway, phosphoenolpyruvate + erythrose-4P => chorismate (module M00022, complete in this genome)]
(1) Phosphoenolpyruvate + D-Erythrose 4-phosphate <=> 2-Dehydro-3-deoxy-D-arabino-heptonate 7-phosphate. Phosphoenolpyruvate + D-Erythrose 4-phosphate + H2O <=> 2-Dehydro-3-deoxy-D-arabino-heptonate 7-phosphate + Orthophosphate (R01826, EC 2.5.1.54). Catalysed by 3-deoxy-7-phosphoheptulonate synthase: BW21_5782, BW21_864.
(2) 2-Dehydro-3-deoxy-D-arabino-heptonate 7-phosphate <=> 3-Dehydroquinate. 2-Dehydro-3-deoxy-D-arabino-heptonate 7-phosphate <=> 3-Dehydroquinate + Orthophosphate (R03083, EC 4.2.3.4). Catalysed by 3-dehydroquinate synthase: aroB (BW21_476).
(3) 3-Dehydroquinate <=> 3-Dehydroshikimate. 3-Dehydroquinate <=> 3-Dehydroshikimate + H2O (R03084, EC 4.2.1.10). Catalysed by 3-dehydroquinate dehydratase II: aroQ (BW21_3923), aroQ (BW21_722).
(4) 3-Dehydroshikimate <=> Shikimate. Shikimate + NADP+ <=> 3-Dehydroshikimate + NADPH + H+ (R02413, EC 1.1.1.25). Catalysed by shikimate dehydrogenase: aroE (BW21_728).
(5) Shikimate <=> Shikimate 3-phosphate. ATP + Shikimate <=> ADP + Shikimate 3-phosphate (R02412, EC 2.7.1.71). Catalysed by shikimate kinase: BW21_475.
(6) Shikimate 3-phosphate <=> 5-O-(1-Carboxyvinyl)-3-phosphoshikimate. Phosphoenolpyruvate + Shikimate 3-phosphate <=> Orthophosphate + 5-O-(1-Carboxyvinyl)-3-phosphoshikimate (R03460, EC 2.5.1.19). Catalysed by 3-phosphoshikimate 1-carboxyvinyltransferase: aroA (BW21_1237), BW21_3198, BW21_3252, aroA (BW21_3253).
(7) 5-O-(1-Carboxyvinyl)-3-phosphoshikimate <=> Chorismate. 5-O-(1-Carboxyvinyl)-3-phosphoshikimate <=> Chorismate + Orthophosphate (R01714, EC 4.2.3.5). Catalysed by chorismate synthase: aroC (BW21_2322).

[Betaine degradation, bacteria, betaine => pyruvate (module M00975, complete in this genome)]
(1) Betaine <=> N,N-Dimethylglycine. Betaine + NADH + H+ + Oxygen <=> N,N-Dimethylglycine + NAD+ + Formaldehyde + H2O (R13016, EC 1.14.13.251). Catalysed by glycine betaine monooxygenase A: BW21_5065; glycine betaine monooxygenase B: BW21_5066.
(2) N,N-Dimethylglycine <=> Sarcosine. N,N-Dimethylglycine + 2 Oxidized ferredoxin + H2O <=> Sarcosine + Formaldehyde + 2 Reduced ferredoxin + 2 H+ (R13028, EC 1.5.7.3). Catalysed by N,N-dimethylglycine/sarcosine dehydrogenase: BW21_5061; N,N-dimethylglycine/sarcosine dehydrogenase ferredoxin subunit: BW21_5062; N,N-dimethylglycine/sarcosine catabolism electron transfer flavoprotein subunit alpha: BW21_5063; N,N-dimethylglycine/sarcosine catabolism electron transfer flavoprotein subunit beta: BW21_5064.
(3) Sarcosine <=> Glycine. Sarcosine + H2O + Oxygen <=> Glycine + Formaldehyde + Hydrogen peroxide (R00610, EC 1.5.3.1). Catalysed by sarcosine oxidase, subunit alpha: BW21_5867; sarcosine oxidase, subunit beta: BW21_5869; sarcosine oxidase, subunit delta: soxD (BW21_5868); sarcosine oxidase, subunit gamma: BW21_5866. Alternatively: Sarcosine + Tetrahydrofolate + Oxygen <=> Glycine + 5,10-Methylenetetrahydrofolate + Hydrogen peroxide (R12967, EC 1.5.3.24). Catalysed by sarcosine oxidase, subunit alpha: BW21_5867; sarcosine oxidase, subunit beta: BW21_5869; sarcosine oxidase, subunit delta: soxD; sarcosine oxidase, subunit gamma: BW21_5866. Alternatively: Sarcosine + 2 Oxidized ferredoxin + H2O <=> Glycine + Formaldehyde + 2 Reduced ferredoxin + 2 H+ (R13029, EC 1.5.7.3). Catalysed by N,N-dimethylglycine/sarcosine dehydrogenase: BW21_5061; N,N-dimethylglycine/sarcosine dehydrogenase ferredoxin subunit: BW21_5062; N,N-dimethylglycine/sarcosine catabolism electron transfer flavoprotein subunit alpha: BW21_5063; N,N-dimethylglycine/sarcosine catabolism electron transfer flavoprotein subunit beta: BW21_5064.
(4) Glycine <=> L-Serine. 5,10-Methylenetetrahydrofolate + Glycine + H2O <=> Tetrahydrofolate + L-Serine (R00945, EC 2.1.2.1). Catalysed by glycine hydroxymethyltransferase: glyA2 (BW21_5058), BW21_942.
(5) L-Serine <=> Pyruvate. L-Serine <=> Pyruvate + Ammonia (R00220, EC 4.3.1.17, 4.3.1.19). Catalysed by L-serine dehydratase: BW21_272, BW21_5870; threonine dehydratase: psdht (BW21_1675), ilvA (BW21_3304), ilvA (BW21_5761).

[UDP-MurNAc biosynthesis, Fru-6P => UDP-MurNAc (module M00995, complete in this genome)]
(1) D-Fructose 6-phosphate <=> D-Glucosamine 6-phosphate. L-Glutamine + D-Fructose 6-phosphate <=> L-Glutamate + D-Glucosamine 6-phosphate (R00768, EC 2.6.1.16). Catalysed by glutamine---fructose-6-phosphate transaminase (isomerizing): glmS (BW21_2538), BW21_3403, glmS (BW21_3568), glmS (BW21_4516).
(2) D-Glucosamine 6-phosphate <=> alpha-D-Glucosamine 1-phosphate. alpha-D-Glucosamine 1-phosphate <=> D-Glucosamine 6-phosphate (R02060, EC 5.4.2.10). Catalysed by phosphoglucosamine mutase: glmM (BW21_2491).
(3) alpha-D-Glucosamine 1-phosphate <=> N-Acetyl-alpha-D-glucosamine 1-phosphate. Acetyl-CoA + alpha-D-Glucosamine 1-phosphate <=> CoA + N-Acetyl-alpha-D-glucosamine 1-phosphate (R05332, EC 2.3.1.157). Catalysed by bifunctional UDP-N-acetylglucosamine pyrophosphorylase / glucosamine-1-phosphate N-acetyltransferase: glmU (BW21_3567).
(4) N-Acetyl-alpha-D-glucosamine 1-phosphate <=> UDP-N-acetyl-alpha-D-glucosamine. UTP + N-Acetyl-alpha-D-glucosamine 1-phosphate <=> Diphosphate + UDP-N-acetyl-alpha-D-glucosamine (R00416, EC 2.7.7.23). Catalysed by bifunctional UDP-N-acetylglucosamine pyrophosphorylase / glucosamine-1-phosphate N-acetyltransferase: glmU.
(5) UDP-N-acetyl-alpha-D-glucosamine <=> UDP-N-acetyl-3-(1-carboxyvinyl)-D-glucosamine. Phosphoenolpyruvate + UDP-N-acetyl-alpha-D-glucosamine <=> UDP-N-acetyl-3-(1-carboxyvinyl)-D-glucosamine + Orthophosphate (R00660, EC 2.5.1.7). Catalysed by UDP-N-acetylglucosamine 1-carboxyvinyltransferase: murA (BW21_506), BW21_5489.
(6) UDP-N-acetyl-3-(1-carboxyvinyl)-D-glucosamine <=> UDP-N-acetylmuramate. UDP-N-acetylmuramate + NAD+ <=> UDP-N-acetyl-3-(1-carboxyvinyl)-D-glucosamine + NADH + H+ (R03191, EC 1.3.1.98). Catalysed by UDP-N-acetylmuramate dehydrogenase: murB (BW21_3094). Alternatively: UDP-N-acetylmuramate + NADP+ <=> UDP-N-acetyl-3-(1-carboxyvinyl)-D-glucosamine + NADPH + H+ (R03192, EC 1.3.1.98). Catalysed by UDP-N-acetylmuramate dehydrogenase: murB.

[Tryptophan biosynthesis, chorismate => tryptophan (module M00023, complete in this genome)]
(1) Chorismate <=> Anthranilate. Chorismate + Ammonia <=> Anthranilate + Pyruvate + H2O (R00985, EC 4.1.3.27). Catalysed by anthranilate synthase component I: trpE (BW21_616); anthranilate synthase component II: BW21_615. Alternatively: Chorismate + L-Glutamine <=> Anthranilate + Pyruvate + L-Glutamate (R00986, EC 4.1.3.27). Catalysed by anthranilate synthase component I: trpE; anthranilate synthase component II: BW21_615.
(2) Anthranilate <=> N-(5-Phospho-D-ribosyl)anthranilate. N-(5-Phospho-D-ribosyl)anthranilate + Diphosphate <=> Anthranilate + 5-Phospho-alpha-D-ribose 1-diphosphate (R01073, EC 2.4.2.18). Catalysed by anthranilate phosphoribosyltransferase: trpD (BW21_614).
(3) N-(5-Phospho-D-ribosyl)anthranilate <=> 1-(2-Carboxyphenylamino)-1-deoxy-D-ribulose 5-phosphate (R03509, EC 5.3.1.24). Catalysed by phosphoribosylanthranilate isomerase: BW21_3752.
(4) 1-(2-Carboxyphenylamino)-1-deoxy-D-ribulose 5-phosphate <=> Indoleglycerol phosphate. 1-(2-Carboxyphenylamino)-1-deoxy-D-ribulose 5-phosphate <=> Indoleglycerol phosphate + CO2 + H2O (R03508, EC 4.1.1.48). Catalysed by indole-3-glycerol phosphate synthase: BW21_3809, BW21_613.
(5) Indoleglycerol phosphate <=> L-Tryptophan. L-Serine + Indoleglycerol phosphate <=> L-Tryptophan + D-Glyceraldehyde 3-phosphate + H2O (R02722, EC 4.2.1.20). Catalysed by tryptophan synthase alpha chain: trpA (BW21_3749); tryptophan synthase beta chain: trpB (BW21_3751).

[Ornithine biosynthesis, glutamate => ornithine (module M00028, complete in this genome)]
(1) L-Glutamate <=> N-Acetyl-L-glutamate. Acetyl-CoA + L-Glutamate <=> CoA + N-Acetyl-L-glutamate (R00259, EC 2.3.1.1). Catalysed by glutamate N-acetyltransferase / amino-acid N-acetyltransferase: argJ (BW21_659); amino-acid N-acetyltransferase: argA (BW21_1456).
(2) N-Acetyl-L-glutamate <=> N-Acetyl-L-glutamate 5-phosphate. ATP + N-Acetyl-L-glutamate <=> ADP + N-Acetyl-L-glutamate 5-phosphate (R02649, EC 2.7.2.8). Catalysed by acetylglutamate kinase: argB (BW21_45).
(3) N-Acetyl-L-glutamate 5-phosphate <=> N-Acetyl-L-glutamate 5-semialdehyde. N-Acetyl-L-glutamate 5-semialdehyde + Orthophosphate + NADP+ <=> N-Acetyl-L-glutamate 5-phosphate + NADPH + H+ (R03443, EC 1.2.1.38). Catalysed by N-acetyl-gamma-glutamyl-phosphate reductase: argC (BW21_386), argC (BW21_4383).
(4) N-Acetyl-L-glutamate 5-semialdehyde <=> N-Acetylornithine. N-Acetylornithine + 2-Oxoglutarate <=> N-Acetyl-L-glutamate 5-semialdehyde + L-Glutamate (R02283, EC 2.6.1.11). Catalysed by acetylornithine/N-succinyldiaminopimelate aminotransferase: BW21_3031.
(5) N-Acetylornithine <=> L-Ornithine. N-Acetylornithine + H2O <=> Acetate + L-Ornithine (R00669, EC 3.5.1.16). Catalysed by acetylornithine deacetylase: argE (BW21_1676), BW21_2642. Alternatively: N-Acetylornithine + L-Glutamate <=> L-Ornithine + N-Acetyl-L-glutamate (R02282, EC 2.3.1.35). Catalysed by glutamate N-acetyltransferase / amino-acid N-acetyltransferase: argJ.

[Glyoxylate cycle (module M00012, complete in this genome)]
(1) Acetyl-CoA + Oxaloacetate <=> Citrate. Reaction R00351 (BW21_3072, gltA, BW21_4045), as in step 1 of module M00009.
(2) Citrate <=> cis-Aconitate. Reaction R01325 (acnA), as in step 2 of module M00009.
(3) cis-Aconitate <=> Isocitrate. Reaction R01900 (acnA), as in step 2 of module M00009.
(4) Isocitrate <=> Glyoxylate. Isocitrate <=> Succinate + Glyoxylate (R00479, EC 4.1.3.1). Catalysed by isocitrate/methylisocitrate lyase: aceA.
(5) Acetyl-CoA + Glyoxylate <=> (S)-Malate. (S)-Malate + CoA <=> Acetyl-CoA + H2O + Glyoxylate (R00472, EC 2.3.3.9). Catalysed by malate synthase: aceB (BW21_1576).
(6) (S)-Malate <=> Oxaloacetate. Reaction R00342 (mdh), as in step 10 of module M00009.

[Threonine biosynthesis, aspartate => homoserine => threonine (module M00018, complete in this genome)]
(1) L-Aspartate <=> 4-Phospho-L-aspartate. Reaction R00480 (BW21_1544), as in step 1 of module M00016.
(2) 4-Phospho-L-aspartate <=> L-Aspartate 4-semialdehyde. Reaction R02291 (asd), as in step 2 of module M00016.
(3) L-Aspartate 4-semialdehyde <=> L-Homoserine. L-Homoserine + NAD+ <=> L-Aspartate 4-semialdehyde + NADH + H+ (R01773, EC 1.1.1.3). Catalysed by homoserine dehydrogenase: BW21_1775. Alternatively: L-Homoserine + NADP+ <=> L-Aspartate 4-semialdehyde + NADPH + H+ (R01775, EC 1.1.1.3). Catalysed by homoserine dehydrogenase: BW21_1775.
(4) L-Homoserine <=> O-Phospho-L-homoserine. ATP + L-Homoserine <=> ADP + O-Phospho-L-homoserine (R01771, EC 2.7.1.39). Catalysed by homoserine kinase type II: thrB (BW21_4747).
(5) O-Phospho-L-homoserine <=> L-Threonine. O-Phospho-L-homoserine + H2O <=> L-Threonine + Orthophosphate (R01466, EC 4.2.3.1). Catalysed by threonine synthase: thrC (BW21_1776).

[Purine degradation, xanthine => urea (module M00546, complete in this genome)]
(1) Xanthine <=> Urate. Xanthine + NAD+ + H2O <=> Urate + NADH + H+ (R02103, EC 1.17.1.4). Catalysed by xanthine dehydrogenase small subunit: xdhA (BW21_971); xanthine dehydrogenase large subunit: xdhB (BW21_972).
(2) Urate <=> 5-Hydroxyisourate. Urate + NADH + H+ + Oxygen <=> 5-Hydroxyisourate + NAD+ + H2O (R09514, EC 1.14.13.113). Catalysed by FAD-dependent urate hydroxylase: BW21_5699.
(3) 5-Hydroxyisourate <=> 5-Hydroxy-2-oxo-4-ureido-2,5-dihydro-1H-imidazole-5-carboxylate. 5-Hydroxyisourate + H2O <=> 5-Hydroxy-2-oxo-4-ureido-2,5-dihydro-1H-imidazole-5-carboxylate (R06601, EC 3.5.2.17). Catalysed by 5-hydroxyisourate hydrolase: uraH (BW21_1664).
(4) 5-Hydroxy-2-oxo-4-ureido-2,5-dihydro-1H-imidazole-5-carboxylate <=> (S)-Allantoin. 5-Hydroxy-2-oxo-4-ureido-2,5-dihydro-1H-imidazole-5-carboxylate <=> (S)-Allantoin + CO2 (R06604, EC 4.1.1.97). Catalysed by 2-oxo-4-hydroxy-4-carboxy-5-ureidoimidazoline decarboxylase: uraD (BW21_1658).
(5) (S)-Allantoin <=> Allantoate. (S)-Allantoin + H2O <=> Allantoate (R02425, EC 3.5.2.5). Catalysed by allantoinase: BW21_1657.
(6) Allantoate <=> Urea. Allantoate + H2O <=> (S)-Ureidoglycolate + Urea (R02422, EC 3.5.3.4). Catalysed by allantoicase: alc (BW21_1659), alc (BW21_759).

[Pyrimidine deoxyribonucleotide biosynthesis, UDP => dTTP (module M00938, complete in this genome)]
(1) UDP <=> dUDP. Reaction R02018 (BW21_3839, BW21_4360, BW21_712, BW21_713), as in step 7 of module M00053.
(2) dUDP <=> dUTP. Reaction R02331 (BW21_1816), as in step 8 of module M00053.
(3) dUTP <=> dUMP. dUTP + H2O <=> dUMP + Diphosphate (R02100, EC 3.6.1.23). Catalysed by dUTP diphosphatase: dut (BW21_3055).
(4) dUMP <=> dTMP. dUMP + 5,10-Methylenetetrahydrofolate <=> Dihydrofolate + dTMP (R02101, EC 2.1.1.45). Catalysed by thymidylate synthase: thyA (BW21_1298), BW21_1916, BW21_5619.
(5) dTMP <=> dTDP. ATP + dTMP <=> ADP + dTDP (R02094, EC 2.7.4.9). Catalysed by dTMP kinase: tmk (BW21_1734).
(6) dTDP <=> dTTP. ATP + dTDP <=> ADP + dTTP (R02093, EC 2.7.4.6). Catalysed by nucleoside-diphosphate kinase: BW21_1816.

[Adenine ribonucleotide degradation, AMP => Urate (module M00958, complete in this genome)]
(1) AMP <=> IMP. Reaction R00181. No gene is listed for this step.
(2) IMP <=> Inosine. IMP + H2O <=> Inosine + Orthophosphate (R01126, EC 3.1.3.5). Catalysed by 5'/3'-nucleotidase: surE (BW21_1808).
(3) From the substrate of step 1: AMP <=> Adenosine. AMP + H2O <=> Adenosine + Orthophosphate (R00183, EC 3.1.3.5). Catalysed by 5'/3'-nucleotidase: surE.
(4) Adenosine <=> Inosine. Adenosine + H2O <=> Inosine + Ammonia (R01560, EC 3.5.4.4). Catalysed by purine-nucleoside/S-methyl-5'-thioadenosine phosphorylase / adenosine deaminase: BW21_1840.
(5) Inosine <=> Hypoxanthine. Inosine + Orthophosphate <=> Hypoxanthine + alpha-D-Ribose 1-phosphate (R01863, EC 2.4.2.1). Catalysed by purine-nucleoside/S-methyl-5'-thioadenosine phosphorylase / adenosine deaminase: BW21_1840.
(6) Hypoxanthine <=> Xanthine. Hypoxanthine + NAD+ + H2O <=> Xanthine + NADH + H+ (R01768, EC 1.17.1.4). Catalysed by xanthine dehydrogenase small subunit: xdhA; xanthine dehydrogenase large subunit: xdhB.
(7) Xanthine <=> Urate. Reaction R02103 (xdhA, xdhB), as in step 1 of module M00546.

[Guanine ribonucleotide biosynthesis, IMP => GDP,GTP (module M00050, complete in this genome)]
(1) IMP <=> Xanthosine 5'-phosphate. IMP + NAD+ + H2O <=> Xanthosine 5'-phosphate + NADH + H+ (R01130, EC 1.1.1.205). Catalysed by IMP dehydrogenase: guaB (BW21_1637).
(2) Xanthosine 5'-phosphate <=> GMP. ATP + Xanthosine 5'-phosphate + Ammonia <=> AMP + Diphosphate + GMP (R01230, EC 6.3.5.2). Catalysed by GMP synthase (glutamine-hydrolysing): guaA (BW21_1639), BW21_200. Alternatively: ATP + Xanthosine 5'-phosphate + L-Glutamine + H2O <=> AMP + Diphosphate + GMP + L-Glutamate (R01231, EC 6.3.5.2). Catalysed by GMP synthase (glutamine-hydrolysing): guaA, BW21_200.
(3) GMP <=> GDP. ATP + GMP <=> ADP + GDP (R00332, EC 2.7.4.8). Catalysed by guanylate kinase: gmk (BW21_1137).
(4) GDP <=> GTP. ATP + GDP <=> ADP + GTP (R00330, EC 2.7.4.6). Catalysed by nucleoside-diphosphate kinase: BW21_1816.

[Pyrimidine ribonucleotide biosynthesis, UMP => UDP/UTP,CDP/CTP (module M00052, complete in this genome)]
(1) UMP <=> UDP. ATP + UMP <=> ADP + UDP (R00158, EC 2.7.4.22). Catalysed by uridylate kinase: pyrH (BW21_1610).
(2) UDP <=> UTP. ATP + UDP <=> ADP + UTP (R00156, EC 2.7.4.6). Catalysed by nucleoside-diphosphate kinase: BW21_1816.
(3) UTP <=> CTP. ATP + UTP + Ammonia <=> ADP + Orthophosphate + CTP (R00571, EC 6.3.4.2). Catalysed by CTP synthase: pyrG (BW21_1511). Alternatively: ATP + UTP + L-Glutamine + H2O <=> ADP + Orthophosphate + CTP + L-Glutamate (R00573, EC 6.3.4.2). Catalysed by CTP synthase: pyrG.
(4) CTP <=> CDP. ATP + CDP <=> ADP + CTP (R00570, EC 2.7.4.6). Catalysed by nucleoside-diphosphate kinase: BW21_1816.

[ADP-LDmanHep biosynthesis, sedoheptulose-7P => ADP-LDmanHep (module M00064, complete in this genome)]
(1) Sedoheptulose 7-phosphate <=> D-glycero-beta-D-manno-Heptose 7-phosphate (R05645, EC 5.3.1.28). Catalysed by D-sedoheptulose 7-phosphate isomerase: BW21_366.
(2) D-glycero-beta-D-manno-Heptose 7-phosphate <=> D-glycero-beta-D-manno-Heptose 1,7-bisphosphate. ATP + D-glycero-beta-D-manno-Heptose 7-phosphate <=> ADP + D-glycero-beta-D-manno-Heptose 1,7-bisphosphate (R05646, EC 2.7.1.167). Catalysed by D-glycero-beta-D-manno-heptose-7-phosphate kinase: rfaE1 (BW21_1244).
(3) D-glycero-beta-D-manno-Heptose 1,7-bisphosphate <=> D-glycero-beta-D-manno-Heptose 1-phosphate. D-glycero-beta-D-manno-Heptose 1,7-bisphosphate + H2O <=> D-glycero-beta-D-manno-Heptose 1-phosphate + Orthophosphate (R05647, EC 3.1.3.82). Catalysed by D-glycero-D-manno-heptose 1,7-bisphosphate phosphatase: BW21_3271.
(4) D-glycero-beta-D-manno-Heptose 1-phosphate <=> ADP-D-glycero-beta-D-manno-heptose. ATP + D-glycero-beta-D-manno-Heptose 1-phosphate <=> Diphosphate + ADP-D-glycero-beta-D-manno-heptose (R05644, EC 2.7.7.70). Catalysed by D-glycero-beta-D-manno-heptose 1-phosphate adenylyltransferase: rfaE2 (BW21_3489).
(5) ADP-D-glycero-beta-D-manno-heptose <=> ADP-L-glycero-beta-D-manno-heptose (R05176, EC 5.1.3.20). Catalysed by ADP-L-glycero-D-manno-heptose 6-epimerase: rfaD (BW21_1245).

[Tyrosine degradation, tyrosine => homogentisate (module M00044, complete in this genome)]
(1) L-Tyrosine <=> 3-(4-Hydroxyphenyl)pyruvate. L-Tyrosine + 2-Oxoglutarate <=> 3-(4-Hydroxyphenyl)pyruvate + L-Glutamate (R00734, EC 2.6.1.57, 2.6.1.9). Catalysed by histidinol-phosphate aminotransferase: hisC; aromatic-amino-acid transaminase: BW21_3900, BW21_5306.
(2) 3-(4-Hydroxyphenyl)pyruvate <=> Homogentisate. 3-(4-Hydroxyphenyl)pyruvate + Oxygen <=> Homogentisate + CO2 (R02521, EC 1.13.11.27). Catalysed by 4-hydroxyphenylpyruvate dioxygenase: hppD (BW21_393), BW21_5676.
(3) Homogentisate <=> 4-Maleylacetoacetate. Homogentisate + Oxygen <=> 4-Maleylacetoacetate (R02519, EC 1.13.11.5). Catalysed by homogentisate 1,2-dioxygenase: hmgA (BW21_960).
(4) 4-Maleylacetoacetate <=> 4-Fumarylacetoacetate (R03181, EC 5.2.1.2). Catalysed by maleylacetoacetate isomerase: maiA (BW21_3384).
(5) 4-Fumarylacetoacetate <=> Acetoacetate + Fumarate. Acetoacetate + Fumarate <=> 4-Fumarylacetoacetate + H2O (R01364, EC 3.7.1.2). Catalysed by fumarylacetoacetase: fahA (BW21_961); fumarylacetoacetate (FAA) hydrolase: BW21_3494.

[Histidine degradation, histidine => N-formiminoglutamate => glutamate (module M00045, complete in this genome)]
(1) L-Histidine <=> Urocanate. L-Histidine <=> Urocanate + Ammonia (R01168, EC 4.3.1.3). Catalysed by histidine ammonia-lyase: hutH (BW21_1438), hutH (BW21_6326).
(2) Urocanate <=> 4-Imidazolone-5-propanoate. 4-Imidazolone-5-propanoate <=> Urocanate + H2O (R02914, EC 4.2.1.49). Catalysed by urocanate hydratase: hutU (BW21_1440), hutU (BW21_6327).
(3) 4-Imidazolone-5-propanoate <=> N-Formimino-L-glutamate. 4-Imidazolone-5-propanoate + H2O <=> N-Formimino-L-glutamate (R02288, EC 3.5.2.7). Catalysed by imidazolonepropionase: hutI (BW21_1442).
(4) N-Formimino-L-glutamate <=> N-Formyl-L-glutamate. N-Formimino-L-glutamate + H2O <=> N-Formyl-L-glutamate + Ammonia (R02286, EC 3.5.3.13). Catalysed by formimidoylglutamate deiminase: hutF (BW21_1443).
(5) N-Formyl-L-glutamate <=> L-Glutamate. N-Formyl-L-glutamate + H2O <=> Formate + L-Glutamate (R00525, EC 3.5.1.68). Catalysed by N-formylglutamate deformylase: hutG (BW21_1444).

[Pantothenate biosynthesis, valine/L-aspartate => pantothenate (module M00119, complete in this genome)]
(1) L-Valine <=> 3-Methyl-2-oxobutanoic acid. Reaction R01214 (ilvE), as in step 5 of module M00019.
(2) 3-Methyl-2-oxobutanoic acid <=> 2-Dehydropantoate. 5,10-Methylenetetrahydrofolate + 3-Methyl-2-oxobutanoic acid + H2O <=> Tetrahydrofolate + 2-Dehydropantoate (R01226, EC 2.1.2.11). Catalysed by 3-methyl-2-oxobutanoate hydroxymethyltransferase: panB (BW21_878).
(3) 2-Dehydropantoate <=> (R)-Pantoate. (R)-Pantoate + NADP+ <=> 2-Dehydropantoate + NADPH + H+ (R02472, EC 1.1.1.169). Catalysed by 2-dehydropantoate 2-reductase: BW21_1696, BW21_3076.
(4) New starting compound: L-Aspartate <=> beta-Alanine. L-Aspartate <=> beta-Alanine + CO2 (R00489, EC 4.1.1.11). Catalysed by aspartate 1-decarboxylase: panD (BW21_2975).
(5) (R)-Pantoate + beta-Alanine <=> Pantothenate. ATP + (R)-Pantoate + beta-Alanine <=> AMP + Diphosphate + Pantothenate (R02473, EC 6.3.2.1). Catalysed by pantoate--beta-alanine ligase: panC (BW21_2974).

[Coenzyme A biosynthesis, pantothenate => CoA (module M00120, complete in this genome)]
(1) Pantothenate <=> D-4'-Phosphopantothenate. ATP + Pantothenate <=> ADP + D-4'-Phosphopantothenate (R03018, EC 2.7.1.33). Catalysed by type III pantothenate kinase: coaX (BW21_3487).
(2) D-4'-Phosphopantothenate <=> (R)-4'-Phosphopantothenoyl-L-cysteine. CTP + D-4'-Phosphopantothenate + L-Cysteine <=> CMP + Diphosphate + (R)-4'-Phosphopantothenoyl-L-cysteine (R04231, EC 6.3.2.5). Catalysed by phosphopantothenoylcysteine decarboxylase / phosphopantothenate---cysteine ligase: coaBC (BW21_3054).
(3) (R)-4'-Phosphopantothenoyl-L-cysteine <=> Pantetheine 4'-phosphate. (R)-4'-Phosphopantothenoyl-L-cysteine <=> Pantetheine 4'-phosphate + CO2 (R03269, EC 4.1.1.36). Catalysed by phosphopantothenoylcysteine decarboxylase / phosphopantothenate---cysteine ligase: coaBC.
(4) Pantetheine 4'-phosphate <=> Dephospho-CoA. ATP + Pantetheine 4'-phosphate <=> Diphosphate + Dephospho-CoA (R03035, EC 2.7.7.3). Catalysed by pantetheine-phosphate adenylyltransferase: coaD (BW21_3381).
(5) Dephospho-CoA <=> CoA. ATP + Dephospho-CoA <=> ADP + CoA (R00130, EC 2.7.1.24). Catalysed by dephospho-CoA kinase: coaE (BW21_664).

[Biotin biosynthesis, pimeloyl-ACP/CoA => biotin (module M00123, complete in this genome)]
(1) Pimeloyl-[acyl-carrier protein] <=> 8-Amino-7-oxononanoate. Pimeloyl-[acyl-carrier protein] + L-Alanine <=> 8-Amino-7-oxononanoate + Acyl-carrier protein + CO2 (R10124, EC 2.3.1.47). Catalysed by 8-amino-7-oxononanoate synthase: bioF (BW21_3516).
(2) New starting compound: Pimeloyl-CoA <=> 8-Amino-7-oxononanoate. Pimeloyl-CoA + L-Alanine <=> 8-Amino-7-oxononanoate + CoA + CO2 (R03210, EC 2.3.1.47). Catalysed by 8-amino-7-oxononanoate synthase: bioF.
(3) 8-Amino-7-oxononanoate <=> 7,8-Diaminononanoate. S-Adenosyl-L-methionine + 8-Amino-7-oxononanoate <=> S-Adenosyl-4-methylthio-2-oxobutanoate + 7,8-Diaminononanoate (R03231, EC 2.6.1.62). Catalysed by adenosylmethionine---8-amino-7-oxononanoate aminotransferase: bioA (BW21_3515).
(4) 7,8-Diaminononanoate <=> Dethiobiotin. ATP + 7,8-Diaminononanoate + CO2 <=> ADP + Orthophosphate + Dethiobiotin (R03182, EC 6.3.3.3). Catalysed by dethiobiotin synthetase: bioD (BW21_3517).
(5) Dethiobiotin <=> Biotin. Dethiobiotin + Sulfur donor + 2 S-Adenosyl-L-methionine + 2 e- + 2 H+ <=> Biotin + 2 L-Methionine + 2 5'-Deoxyadenosine (R01078, EC 2.8.1.6). Catalysed by biotin synthase: bioB (BW21_3518).

[Homoprotocatechuate degradation, homoprotocatechuate => 2-oxohept-3-enedioate (module M00533, complete in this genome)]
(1) 3,4-Dihydroxyphenylacetate <=> 2-Hydroxy-5-carboxymethylmuconate semialdehyde. 3,4-Dihydroxyphenylacetate + Oxygen <=> 2-Hydroxy-5-carboxymethylmuconate semialdehyde (R03303, EC 1.13.11.15). Catalysed by 3,4-dihydroxyphenylacetate 2,3-dioxygenase: hpaD (BW21_5185).
(2) 2-Hydroxy-5-carboxymethylmuconate semialdehyde <=> 5-Carboxymethyl-2-hydroxymuconate. 2-Hydroxy-5-carboxymethylmuconate semialdehyde + NAD+ + H2O <=> 5-Carboxymethyl-2-hydroxymuconate + NADH + H+ (R04418, EC 1.2.1.60). Catalysed by 5-carboxymethyl-2-hydroxymuconic-semialdehyde dehydrogenase: hpaE (BW21_5184).
(3) 5-Carboxymethyl-2-hydroxymuconate <=> 5-Carboxy-2-oxohept-3-enedioate (R04379, EC 5.3.3.10). Catalysed by 5-carboxymethyl-2-hydroxymuconate isomerase: BW21_5186.
(4) 5-Carboxy-2-oxohept-3-enedioate <=> 2-Hydroxyhepta-2,4-dienedioate. 5-Carboxy-2-oxohept-3-enedioate <=> 2-Hydroxyhepta-2,4-dienedioate + CO2 (R04380, EC 4.1.1.68). Catalysed by 5-oxopent-3-ene-1,2,5-tricarboxylate decarboxylase / 2-hydroxyhepta-2,4-diene-1,7-dioate isomerase: hpaG (BW21_5182), hpaG (BW21_5183).
(5) 2-Hydroxyhepta-2,4-dienedioate <=> 2-Oxohept-3-enedioate. 2-Oxohept-3-enedioate <=> 2-Hydroxyhepta-2,4-dienedioate (R04134, EC 5.3.3.-). Catalysed by 5-oxopent-3-ene-1,2,5-tricarboxylate decarboxylase / 2-hydroxyhepta-2,4-diene-1,7-dioate isomerase: hpaG.

[Galactonate degradation, De Ley-Doudoroff pathway, galactonate => glycerate-3P (module M00552, complete in this genome)]
(1) D-Galactonate <=> 2-Dehydro-3-deoxy-D-galactonate. D-Galactonate <=> 2-Dehydro-3-deoxy-D-galactonate + H2O (R03033, EC 4.2.1.6). Catalysed by galactonate dehydratase: BW21_3236.
(2) 2-Dehydro-3-deoxy-D-galactonate <=> 2-Dehydro-3-deoxy-6-phospho-D-galactonate. ATP + 2-Dehydro-3-deoxy-D-galactonate <=> ADP + 2-Dehydro-3-deoxy-6-phospho-D-galactonate (R03387, EC 2.7.1.58). Catalysed by 2-dehydro-3-deoxygalactonokinase: BW21_733.
(3) 2-Dehydro-3-deoxy-6-phospho-D-galactonate <=> D-Glyceraldehyde 3-phosphate. 2-Dehydro-3-deoxy-6-phospho-D-galactonate <=> Pyruvate + D-Glyceraldehyde 3-phosphate (R01064, EC 4.1.2.21). Catalysed by 2-dehydro-3-deoxyphosphogalactonate aldolase: BW21_734.
(4) D-Glyceraldehyde 3-phosphate <=> 3-Phospho-D-glyceroyl phosphate. Reaction R01061 (gap), as in step 6 of module M00001.
(5) 3-Phospho-D-glyceroyl phosphate <=> 3-Phospho-D-glycerate. Reaction R01512 (BW21_3166), as in step 7 of module M00001.

[Arginine succinyltransferase pathway, arginine => glutamate (module M00879, complete in this genome)]
(1) L-Arginine <=> N2-Succinyl-L-arginine. Succinyl-CoA + L-Arginine <=> CoA + N2-Succinyl-L-arginine (R00832, EC 2.3.1.109). Catalysed by arginine N-succinyltransferase: aruF (BW21_1394), astA (BW21_1395).
